Path2Models BMID000000140548: Butanoate metabolism
Organism: Staphylococcus pseudintermedius (strain HKU10-03)
22 reactions and 28 genes.
The model assigns no subsystems; reactions are grouped by the KEGG pathway of their KEGG reaction, so a group may be only a fragment of its pathway. Arrows are two-way because the pipeline did not curate directions.

1. (S)-3-Hydroxybutanoyl-CoA:NAD+ oxidoreductase (MNXR2899_i), EC 1.1.1.157, 1.1.1.211, 1.1.1.35
   H(+) + NADH(2-) + acetoacetyl-CoA(4-) <=> (S)-3-hydroxybutanoyl-CoA(4-) + NAD(+)  (intracellular)
   Genes: SPSINT_2293

2. (S)-3-Hydroxybutanoyl-CoA:NADP+ oxidoreductase (MNXR5688_i), EC 1.1.1.157, 1.1.1.35
   H(+) + acetoacetyl-CoA(4-) + NADPH <=> (S)-3-hydroxybutanoyl-CoA(4-) + NADP(+)  (intracellular)
   Genes: SPSINT_2293

3. (S)-3-Hydroxybutanoyl-CoA hydro-lyase (MNXR1863_i), EC 4.2.1.-, 4.2.1.116, 4.2.1.17, 4.2.1.55
   H2O + crotonoyl-CoA(4-) <=> (S)-3-hydroxybutanoyl-CoA(4-)  (intracellular)
   Genes: MetaCyc_GH0P_2370_MONOMER

4. Succinate-semialdehyde:NADP+ oxidoreductase (MNXR4910_i), EC 1.2.1.16, 1.2.1.79
   2 H(+) + succinate(2-) + NADPH <=> 4-oxobutanoate + H2O + NADP(+)  (intracellular)
   Genes: SPSINT_2204 or MetaCyc_GH0P_2281_MONOMER

5. Succinate-semialdehyde:NAD+ oxidoreductase (MNXR4909_i), EC 1.2.1.16, 1.2.1.24
   2 H(+) + NADH(2-) + succinate(2-) <=> 4-oxobutanoate + H2O + NAD(+)  (intracellular)
   Genes: SPSINT_2204

6. 4-Hydroxybutanoate:NAD+ oxidoreductase (MNXR5495_i), EC 1.1.1.61
   H(+) + NADH(2-) + 4-oxobutanoate <=> 4-hydroxybutyrate + NAD(+)  (intracellular)

7. acetyl-CoA: 4-hydroxybutanoate CoA transferase (MNXR16028_i), EC 2.8.3.-
   acetyl-CoA(4-) + 4-hydroxybutyrate <=> 4-hydroxybutyryl-CoA(4-) + acetate  (intracellular)

8. 4-hydroxybutanoyl-CoA hydro-lyase (MNXR9004_i), EC 4.2.1.120
   H2O + vinylacetyl-CoA(4-) <=> 4-hydroxybutyryl-CoA(4-)  (intracellular)

9. Butanoyl-CoA:acetate CoA-transferase (MNXR980_i), EC 2.8.3.8
   acetyl-CoA(4-) + butyrate <=> butanoyl-CoA + acetate  (intracellular)

10. butanoyl-CoA:phosphate butanoyltransferase (MNXR5821_i), EC 2.3.1.19
   CoA + butanoyl phosphate(2-) <=> butanoyl-CoA + phosphate  (intracellular)
   Genes: SPSINT_1214 or MetaCyc_GH0P_1239_MONOMER

11. R03544 (MNXR15352_i), EC 1.1.1.-
   H(+) + NADH(2-) + butanal <=> butan-1-ol + NAD(+)  (intracellular)

12. Acetyl-CoA:acetyl-CoA C-acetyltransferase (MNXR341_i), EC 2.3.1.16, 2.3.1.9
   CoA + acetoacetyl-CoA(4-) <=> 2 acetyl-CoA(4-)  (intracellular)
   Genes: SPSINT_0260

13. Acetyl-CoA:formate C-acetyltransferase (MNXR4175_i), EC 1.97.1.4, 2.3.1.54
   CoA + pyruvate <=> acetyl-CoA(4-) + formate  (intracellular)
   Genes: SPSINT_2094 or SPSINT_0802 or SPSINT_0803 or SPSINT_0804 or SPSINT_0805 or SPSINT_1212 or MetaCyc_GH0P_2171_MONOMER

14. pyruvate:ferredoxin 2-oxidoreductase (CoA-acetylating) (MNXR56605_i), EC 1.2.7.-, 1.2.7.1
   H(+) + CO(2) + reduced ferredoxin + acetyl-CoA(4-) <=> CoA + oxidized ferredoxin + pyruvate  (intracellular)
   Genes: SPSINT_0802 or SPSINT_0803 or SPSINT_0804 or SPSINT_0805 or SPSINT_1212 or SPSINT_2094

15. pyruvate:pyruvate acetaldehydetransferase (decarboxylating) (MNXR392_i), EC 2.2.1.6, 4.1.3.18
   H(+) + 2 pyruvate <=> CO(2) + 2-acetyllactate  (intracellular)
   Genes: SPSINT_1719 or SPSINT_1720 or MetaCyc_GH0P_1782_MONOMER or MetaCyc_GH0P_1783_MONOMER

16. 2-Acetolactate carboxy-lyase (MNXR391_i), EC 4.1.1.5
   H(+) + 2-acetyllactate <=> CO(2) + (R)-acetoin  (intracellular)
   Genes: SPSINT_0223 or MetaCyc_GH0P_243_MONOMER or MetaCyc_GH0P_2334_MONOMER

17. Glutaconyl-1-CoA carboxy-lyase (MNXR8533_i), EC 1.3.8.6, 4.1.1.70
   H(+) + trans-glutaconyl-CoA <=> CO(2) + crotonoyl-CoA(4-)  (intracellular)
   Genes: MetaCyc_GH0P_2369_MONOMER

18. (3R)-3-Hydroxybutanoyl-CoA hydro-lyase (MNXR154_i), EC 1.1.1.36, 4.2.1.55
   H2O + crotonoyl-CoA(4-) <=> (R)-3-hydroxybutanoyl-CoA(4-)  (intracellular)
   Genes: MetaCyc_GH0P_766_MONOMER

19. Vinylacetyl-CoA delta3-delta2-isomerase (MNXR6253_i), EC 5.3.3.3
   crotonoyl-CoA(4-) <=> vinylacetyl-CoA(4-)  (intracellular)

20. ATP:butanoate 1-phosphotransferase (MNXR6040_i), EC 2.7.2.7
   ATP + butyrate <=> butanoyl phosphate(2-) + ADP  (intracellular)
   Genes: SPSINT_1213 or MetaCyc_GH0P_1238_MONOMER

21. Succinate:ubiquinone oxidoreductase (MNXR35686_i), EC 1.3.5.1
   succinate(2-) + Ubiquinone <=> Ubiquinol + fumarate(2-)  (intracellular)
   Genes: SPSINT_0848 or SPSINT_0849 or SPSINT_0850

22. R03937 (MNXR59568_i), EC 4.2.1.-
   4 H(+) + H2O + trans-glutaconyl-CoA <=> 3 H(+) + 2-Hydroxyglutaryl-CoA  (intracellular)